Pathway: Riboflavin metabolism - Wolbachia endosymbiont of Wiebesia pumilae
KEGG pathway wew00740
Organism: Wolbachia endosymbiont of Wiebesia pumilae (Prokaryotes > Bacteria > Alphaproteobacteria > Wolbachia)
Genes are placed on KEGG's reference pathway by orthology. The organism may not use every step.
Only part of this genome's gene assignments is listed here.
Class: Metabolism > Metabolism of cofactors and vitamins

Riboflavin biosynthesis, plants and bacteria, GTP => riboflavin/FMN/FAD (module M00125, partly present)
(1) GTP => 2,5-Diamino-6-(5-phospho-D-ribosylamino)pyrimidin-4(3H)-one. GTP + 4 H2O <=> Formate + 2,5-Diamino-6-(5-phospho-D-ribosylamino)pyrimidin-4(3H)-one + 2 Orthophosphate (R00425, EC 3.5.4.25). Catalysed by GTP cyclohydrolase II: HUB92_02105.
(2) 2,5-Diamino-6-(5-phospho-D-ribosylamino)pyrimidin-4(3H)-one => 5-Amino-6-(5'-phosphoribosylamino)uracil. 2,5-Diamino-6-(5-phospho-D-ribosylamino)pyrimidin-4(3H)-one + H2O <=> 5-Amino-6-(5'-phosphoribosylamino)uracil + Ammonia (R03459, EC 3.5.4.26). Catalysed by diaminohydroxyphosphoribosylaminopyrimidine deaminase / 5-amino-6-(5-phosphoribosylamino)uracil reductase: ribD (HUB92_01980).
(3) 5-Amino-6-(5'-phosphoribosylamino)uracil => 5-Amino-6-(5'-phospho-D-ribitylamino)uracil. 5-Amino-6-(5'-phospho-D-ribitylamino)uracil + NADP+ <=> 5-Amino-6-(5'-phosphoribosylamino)uracil + NADPH + H+ (R03458, EC 1.1.1.193). Catalysed by diaminohydroxyphosphoribosylaminopyrimidine deaminase / 5-amino-6-(5-phosphoribosylamino)uracil reductase: ribD.
(4) 5-Amino-6-(5'-phospho-D-ribitylamino)uracil => 5-Amino-6-(1-D-ribitylamino)uracil. Reaction R07280.
(5) New starting compound: D-Ribulose 5-phosphate => L-3,4-Dihydroxybutan-2-one 4-phosphate. D-Ribulose 5-phosphate <=> L-3,4-Dihydroxybutan-2-one 4-phosphate + Formate (R07281, EC 4.1.99.12). Catalysed by 3,4-dihydroxy 2-butanone 4-phosphate synthase: ribB (HUB92_01700).
(6) 5-Amino-6-(1-D-ribitylamino)uracil + L-3,4-Dihydroxybutan-2-one 4-phosphate => 6,7-Dimethyl-8-(D-ribityl)lumazine. 5-Amino-6-(1-D-ribitylamino)uracil + L-3,4-Dihydroxybutan-2-one 4-phosphate <=> 6,7-Dimethyl-8-(D-ribityl)lumazine + 2 H2O + Orthophosphate (R04457, EC 2.5.1.78). Catalysed by 6,7-dimethyl-8-ribityllumazine synthase: HUB92_06385.
(7) 6,7-Dimethyl-8-(D-ribityl)lumazine => Riboflavin. 2 6,7-Dimethyl-8-(D-ribityl)lumazine <=> Riboflavin + 5-Amino-6-(1-D-ribitylamino)uracil (R00066, EC 2.5.1.9). Catalysed by riboflavin synthase: HUB92_05885.
(8) Riboflavin => FMN. ATP + Riboflavin <=> ADP + FMN (R00549, EC 2.7.1.26). Catalysed by riboflavin kinase / FMN adenylyltransferase: ribF (HUB92_05635).
(9) FMN => FAD. ATP + FMN <=> Diphosphate + FAD (R00161, EC 2.7.7.2). Catalysed by riboflavin kinase / FMN adenylyltransferase: ribF.

Further reactions
Dimethylallyl phosphate + Reduced FMN => Prenylated FMNH2. Dimethylallyl phosphate + Reduced FMN <=> Prenylated FMNH2 + Orthophosphate (R11225, EC 2.5.1.129). Catalysed by flavin prenyltransferase: HUB92_06495.
